Pathway: Carbon fixation in photosynthetic organisms - Methylorubrum extorquens CM4
KEGG pathway mch00710
Organism: Methylorubrum extorquens CM4 (Prokaryotes > Bacteria > Alphaproteobacteria > Methylorubrum)
The steps and any description are KEGG's general ones. This genome's genes are matched to them by orthology.
Class: Metabolism > Energy metabolism

[CAM (Crassulacean acid metabolism), dark (module M00168, complete in this genome)]
Step 1: Phosphoenolpyruvate + CO2 => Oxaloacetate. Orthophosphate + Oxaloacetate <=> H2O + Phosphoenolpyruvate + CO2 (R00345, EC 4.1.1.31). Catalysed by phosphoenolpyruvate carboxylase: Mchl_4993, Mchl_2137.
Step 2: Oxaloacetate => (S)-Malate. (S)-Malate + NAD+ <=> Oxaloacetate + NADH + H+ (R00342, EC 1.1.1.37). Catalysed by malate dehydrogenase: Mchl_1925.

[CAM (Crassulacean acid metabolism), light (module M00169, complete in this genome)]
Step 1: (S)-Malate <=> Pyruvate + CO2. (S)-Malate + NADP+ <=> Pyruvate + CO2 + NADPH + H+ (R00216, EC 1.1.1.40). Catalysed by malate dehydrogenase (oxaloacetate-decarboxylating)(NADP+): Mchl_0787.
Step 2: Pyruvate => Phosphoenolpyruvate. ATP + Pyruvate + Orthophosphate <=> AMP + Phosphoenolpyruvate + Diphosphate (R00206, EC 2.7.9.1). Catalysed by pyruvate, orthophosphate dikinase: Mchl_3117.

[Reductive pentose phosphate cycle (Calvin cycle) (module M00165, partly present)]
Step 1: CO2 + D-Ribulose 1,5-bisphosphate => 3-Phospho-D-glycerate. Reaction R00024. No gene is listed for this step.
Step 2: 3-Phospho-D-glycerate => 3-Phospho-D-glyceroyl phosphate. ATP + 3-Phospho-D-glycerate <=> ADP + 3-Phospho-D-glyceroyl phosphate (R01512, EC 2.7.2.3). Catalysed by phosphoglycerate kinase: Mchl_2645.
Step 3: 3-Phospho-D-glyceroyl phosphate => D-Glyceraldehyde 3-phosphate. D-Glyceraldehyde 3-phosphate + Orthophosphate + NAD+ <=> 3-Phospho-D-glyceroyl phosphate + NADH + H+ (R01061, EC 1.2.1.12). Catalysed by glyceraldehyde 3-phosphate dehydrogenase (phosphorylating): Mchl_2643.
Step 4: D-Glyceraldehyde 3-phosphate <=> Glycerone phosphate (R01015, EC 5.3.1.1). Catalysed by triosephosphate isomerase (TIM): Mchl_5129.
Step 5: D-Glyceraldehyde 3-phosphate + Glycerone phosphate => D-Fructose 1,6-bisphosphate. D-Fructose 1,6-bisphosphate <=> Glycerone phosphate + D-Glyceraldehyde 3-phosphate (R01068, EC 4.1.2.13). Catalysed by fructose-bisphosphate aldolase, class II: Mchl_2646.
Step 6: D-Fructose 1,6-bisphosphate => D-Fructose 6-phosphate. D-Fructose 1,6-bisphosphate + H2O <=> D-Fructose 6-phosphate + Orthophosphate (R00762, EC 3.1.3.11). Catalysed by fructose-1,6-bisphosphatase I: Mchl_0943; fructose-1,6-bisphosphatase II / sedoheptulose-1,7-bisphosphatase: Mchl_2242.
Step 7: D-Fructose 6-phosphate + D-Glyceraldehyde 3-phosphate <=> D-Erythrose 4-phosphate + D-Xylulose 5-phosphate (R01067, EC 2.2.1.1). Catalysed by transketolase: Mchl_2366, Mchl_2367, Mchl_4964.
Step 8: D-Erythrose 4-phosphate + Glycerone phosphate => Sedoheptulose 1,7-bisphosphate. Sedoheptulose 1,7-bisphosphate <=> Glycerone phosphate + D-Erythrose 4-phosphate (R01829, EC 4.1.2.13). Catalysed by fructose-bisphosphate aldolase, class II: Mchl_2646.
Step 9: From the product of step 7: D-Erythrose 4-phosphate + D-Fructose 6-phosphate => Sedoheptulose 7-phosphate + D-Glyceraldehyde 3-phosphate. Sedoheptulose 7-phosphate + D-Glyceraldehyde 3-phosphate <=> D-Erythrose 4-phosphate + D-Fructose 6-phosphate (R08575, EC 2.2.1.2). Catalysed by transaldolase / glucose-6-phosphate isomerase: Mchl_4965.
Step 10: From the product of step 8: Sedoheptulose 1,7-bisphosphate => Sedoheptulose 7-phosphate. Sedoheptulose 1,7-bisphosphate + H2O <=> Sedoheptulose 7-phosphate + Orthophosphate (R01845, EC 3.1.3.11, 3.1.3.37). Catalysed by fructose-1,6-bisphosphatase II / sedoheptulose-1,7-bisphosphatase: Mchl_2242.
Step 11: Sedoheptulose 7-phosphate + D-Glyceraldehyde 3-phosphate <=> D-Ribose 5-phosphate + D-Xylulose 5-phosphate (R01641, EC 2.2.1.1). Catalysed by transketolase: Mchl_2366, Mchl_2367, Mchl_4964.
Step 12: D-Ribose 5-phosphate <=> D-Ribulose 5-phosphate (R01056, EC 5.3.1.6). Catalysed by ribose 5-phosphate isomerase A: Mchl_2573.
Step 13: From the product of step 11: D-Xylulose 5-phosphate => D-Ribulose 5-phosphate. D-Ribulose 5-phosphate <=> D-Xylulose 5-phosphate (R01529, EC 5.1.3.1). Catalysed by ribulose-phosphate 3-epimerase: Mchl_0954.
Step 14: D-Ribulose 5-phosphate => D-Ribulose 1,5-bisphosphate. ATP + D-Ribulose 5-phosphate <=> ADP + D-Ribulose 1,5-bisphosphate (R01523, EC 2.7.1.19). Catalysed by phosphoribulokinase: Mchl_0944.

[Further reactions]
Oxaloacetate => Phosphoenolpyruvate. ATP + Oxaloacetate <=> ADP + Phosphoenolpyruvate + CO2 (R00341, EC 4.1.1.49). Catalysed by phosphoenolpyruvate carboxykinase (ATP): Mchl_1921.

[Modules complete in this genome]
CAM (Crassulacean acid metabolism), dark (M00168)
CAM (Crassulacean acid metabolism), light (M00169)
